598550.0 (lanl/friendlyNets): Fatty Acid Degradation
Organism: Pseudomonas sp. ICMP 17674
12 reactions and 24 genes.
The model file names no subsystems; reactions are grouped by the subsystem or pathway that their identifiers have in BiGG, VMH, KEGG or MetaCyc, so a group may be only a fragment of its pathway.

1. Octanoyl-CoA:oxygen 2-oxidoreductase, EC 1.3.3.6, 1.3.99.-, 1.3.99.13
   Octanoyl-CoA + FAD + H+ ⇌ (2E)-Octenoyl-CoA + FADH2  (cytosol)
   Genes: WP_057959753.1 or WP_186626211.1 or WP_271044130.1 or WP_271043275.1 or WP_120734188.1 or WP_057957990.1 or WP_057958436.1 or WP_057959847.1 or WP_115128699.1 or WP_029298342.1

2. (S)-3-Hydroxybutanoyl-CoA:NAD+ oxidoreductase, EC 1.1.1.211, 1.1.1.35
   (S)-3-Hydroxybutyryl-CoA + NAD ⇌ Acetoacetyl-CoA + NADH + H+  (cytosol)
   Genes: WP_057960370.1 or WP_057438519.1 or WP_057959285.1 or WP_057438519.1 or WP_057960370.1 or WP_271044231.1 or WP_115128145.1

3. Acetyl-CoA:acetyl-CoA C-acetyltransferase, EC 2.3.1.9
   2 Acetyl-CoA ⇌ CoA + Acetoacetyl-CoA  (cytosol)
   Genes: WP_057959754.1 or WP_057958887.1 or WP_057960371.1 or WP_057959844.1 or WP_115127314.1 or WP_005786153.1 or WP_057960371.1 or WP_057958887.1 or WP_057444130.1

4. Lauroyl-CoA:(acceptor) 2,3-oxidoreductase, EC 1.3.3.6, 1.3.99.-, 1.3.99.13
   FAD + H+ + Lauroyl-CoA ⇌ (2E)-Dodecenoyl-CoA + FADH2  (cytosol)
   Genes: WP_057959753.1 or WP_186626211.1 or WP_271044130.1 or WP_271043275.1 or WP_120734188.1 or WP_057957990.1 or WP_057958436.1 or WP_057959847.1 or WP_115128699.1 or WP_029298342.1

5. Decanoyl-CoA:(acceptor) 2,3-oxidoreductase, EC 1.3.3.6, 1.3.99.-, 1.3.99.13
   Decanoyl-CoA + FAD + H+ ⇌ FADH2 + (2E)-Decenoyl-CoA  (cytosol)
   Genes: WP_057959753.1 or WP_186626211.1 or WP_271044130.1 or WP_271043275.1 or WP_120734188.1 or WP_057957990.1 or WP_057958436.1 or WP_057959847.1 or WP_115128699.1 or WP_029298342.1

6. Glutaryl-CoA:(acceptor) 2,3-oxidoreductase (decarboxylating), EC 1.3.99.7
   Glutaryl-CoA + FAD + H+ → Crotonyl-CoA + CO2 + FADH2  (cytosol)
   Genes: WP_186626211.1 or WP_271044130.1 or WP_271043275.1 or WP_120734188.1 or WP_057957990.1 or WP_057958436.1 or WP_057959847.1 or WP_115128699.1 or WP_029298342.1 or WP_029290432.1

7. Butanoyl-CoA:oxygen 2-oxidoreductase, EC 1.3.3.6, 1.3.8.1, 1.3.99.-
   Crotonyl-CoA + FADH2 → Butyryl-CoA + FAD + H+  (cytosol)
   Genes: WP_057959753.1 or WP_186626211.1 or WP_271044130.1 or WP_271043275.1 or WP_120734188.1 or WP_057957990.1 or WP_057958436.1 or WP_057959847.1 or WP_115128699.1 or WP_029298342.1 or WP_198849136.1

8. (S)-3-Hydroxybutanoyl-CoA hydro-lyase, EC 4.2.1.-, 4.2.1.17, 4.2.1.55
   (S)-3-Hydroxybutyryl-CoA ⇌ H2O + Crotonyl-CoA  (cytosol)
   Genes: WP_057959285.1 or WP_057438519.1 or WP_057960370.1 or WP_271044231.1 or WP_115128145.1

9. Tetradecanoyl-CoA:(acceptor) 2,3-oxidoreductase, EC 1.3.3.6, 1.3.99.-, 1.3.99.13
   FAD + H+ + Myristoyl-CoA ⇌ (2E)-Tetradecenoyl-CoA + FADH2  (cytosol)
   Genes: WP_186626211.1 or WP_271044130.1 or WP_271043275.1 or WP_120734188.1 or WP_057957990.1 or WP_057958436.1 or WP_057959847.1 or WP_115128699.1 or WP_029298342.1

10. (S)-3-Hydroxybutanoyl-CoA 3-epimerase, EC 5.1.2.3
   (S)-3-Hydroxybutyryl-CoA ⇌ (R)-3-Hydroxybutanoyl-CoA  (cytosol)
   Genes: WP_057960370.1 or WP_057438519.1

11. Palmitoyl-CoA:oxygen 2-oxidoreductase, EC 1.3.3.6, 1.3.8.9, 1.3.99.-
   FAD + H+ + Palmitoyl-CoA ⇌ FADH2 + (2E)-Hexadecenoyl-CoA  (cytosol)
   Genes: WP_057959753.1 or WP_186626211.1 or WP_271044130.1 or WP_271043275.1 or WP_120734188.1 or WP_057957990.1 or WP_057958436.1 or WP_057959847.1 or WP_115128699.1 or WP_029298342.1

12. Hexanoyl-CoA:(acceptor) 2,3-oxidoreductase, EC 1.3.3.6, 1.3.8.1, 1.3.99.-
   FAD + H+ + Hexanoyl-CoA ⇌ (2E)-Hexenoyl-CoA + FADH2  (cytosol)
   Genes: WP_057959753.1 or WP_186626211.1 or WP_271044130.1 or WP_271043275.1 or WP_120734188.1 or WP_057957990.1 or WP_057958436.1 or WP_057959847.1 or WP_115128699.1 or WP_029298342.1 or WP_198849136.1

Genes: WP_057959753.1, WP_186626211.1, WP_271044130.1, WP_271043275.1, WP_120734188.1, WP_057957990.1, WP_057958436.1, WP_057959847.1, WP_115128699.1, WP_029298342.1, WP_057960370.1, WP_057438519.1, WP_057959285.1, WP_271044231.1, WP_115128145.1, WP_057959754.1, WP_057958887.1, WP_057960371.1, WP_057959844.1, WP_115127314.1, WP_005786153.1, WP_057444130.1, WP_029290432.1, WP_198849136.1